One subsystem of 698952.3 (emmamglass/bacterialvaginosis_interactions), a genome-scale metabolic model of Gardnerella vaginalis 0288E: 4 reactions and 3 genes.
The model file names no subsystems; reactions are grouped by the subsystem or pathway that their identifiers have in BiGG, VMH, KEGG or MetaCyc, so a group may be only a fragment of its pathway.
Gene identifiers with a prefix, such as gvh:HMPREF9231_0304, appear to be sequence matches in KEGG and can belong to other species.

1. Propionyl-Coa Carboxylase, EC 6.4.1.3
   Propionyl-CoA + ATP + H2CO3 -> D-methylmalonyl-CoA + ADP + Phosphate + H+  (cytosol)
   Genes: gvh:HMPREF9231_0304 or gvg:HMPREF0421_21230

2. Valine Transaminase, EC 2.6.1.42, 2.6.1.6
   2-Oxoglutarate + L-Valine <-> 3-Methyl-2-oxobutanoate + L-Glutamate  (cytosol)
   Genes: gvg:HMPREF0421_20722

3. Isoleucine Transaminase, EC 2.6.1.42
   L-Isoleucine + 2-Oxoglutarate <-> 3MOP + L-Glutamate  (cytosol)
   Genes: gvg:HMPREF0421_20722

4. BRANCHED-CHAINAMINOTRANSFERLEU-RXN, EC 2.6.1.42, 2.6.1.6, 2.6.1.67
   L-Leucine + 2-Oxoglutarate <-> 4MOP + L-Glutamate  (cytosol)
   Genes: gvg:HMPREF0421_20722

Subsystem: Valine, leucine and isoleucine degradation